A KEGG organism pathway
Organism: Corynebacterium sp. NML98-0116 (Prokaryotes > Bacteria > Actinomycetota > Corynebacterium)
Derived from the reference map by orthology, which does not show that the pathway is active here.
Only part of this genome's gene assignments is listed here.

[Reactions]
* L-Asparagine => L-Aspartate. L-Asparagine + H2O <=> L-Aspartate + Ammonia (R00485, EC 3.5.1.1). Catalysed by L-asparaginase: BJP05_03620.
* Glycine <=> L-Serine. 5,10-Methylenetetrahydrofolate + Glycine + H2O <=> Tetrahydrofolate + L-Serine (R00945, EC 2.1.2.1). Catalysed by glycine hydroxymethyltransferase: BJP05_06810.

The pathway described above: Cyanoamino acid metabolism - Corynebacterium sp. NML98-0116
KEGG pathway corn00460
Class: Metabolism > Metabolism of other amino acids
